One subsystem of Path2Models BMID000000140237, a genome-scale metabolic model of Campylobacter jejuni subsp. jejuni serotype HS:41 (strain ICDCCJ07001): 3 reactions and 1 gene.
The model assigns no subsystems; reactions are grouped by the KEGG pathway of their KEGG reaction, so a group may be only a fragment of its pathway. Arrows are two-way because the pipeline did not curate directions.

1. L-Valine:2-oxoglutarate aminotransferase, EC 2.6.1.42, 2.6.1.6
   3-methyl-2-oxobutanoate + L-glutamate <-> L-valine zwitterion + 2-oxoglutarate  (intracellular)
   Genes: ICDCCJ_247
   KEGG R01214

2. L-Isoleucine:2-oxoglutarate aminotransferase, EC 2.6.1.42, 2.6.1.67
   2-oxoglutarate + L-isoleucine zwitterion <-> (S)-3-methyl-2-oxovalerate + L-glutamate  (intracellular)
   Genes: ICDCCJ_247
   KEGG R02199

3. L-Leucine:2-oxoglutarate aminotransferase, EC 2.6.1.42, 2.6.1.6, 2.6.1.67
   4-methyl-2-oxopentanoate + L-glutamate <-> L-leucine zwitterion + 2-oxoglutarate  (intracellular)
   Genes: ICDCCJ_247
   KEGG R01090

Subsystem: Glucosinolate biosynthesis